Integrated stress response (ISR) signaling pathway - Listeria monocytogenes EGD (serotype 1/2a)
KEGG pathway lmod04156
Organism: Listeria monocytogenes EGD (serotype 1/2a) (Prokaryotes > Bacteria > Bacilli > Listeria)
Projected from a reference pathway through KEGG orthologs, so not all of it need apply to this organism.
Class: Cellular Processes > Cell growth and death

Genes:
dnaK (LMON_1537): molecular chaperone DnaK [K04043]
groEL (LMON_2138): chaperonin GroEL [K04077; EC 5.6.1.7]
LMON_0949: molecular chaperone HtpG [K04079]
LMON_T55: LMON_T55 [K14230]
